SRR9220065.asm1 (Gibbons-Lab/2021_microbiome_course_data): Lysine biosynthesis
Organism: an organism or community that the file does not name
7 reactions and 5 genes.
The model file names no subsystems; reactions are grouped by the subsystem or pathway that their identifiers have in BiGG, VMH, KEGG or MetaCyc, so a group may be only a fragment of its pathway.

reaction | equation | compartment | EC | gene rule | PMID
Dihydrodipicolinate reductase (NADH) reversible | 2,3-Dihydrodipicolinate + H+ + NADH => NAD+ + 2,3,4,5-Tetrahydrodipicolinate | cytosol | 1.3.1.26 | k141_338_158 | -
L-2,3,4,5-tetrahydrodipicolinate N2-acetyltransferase | Acetyl-CoA + H2O + 2,3,4,5-Tetrahydrodipicolinate <=> CoA + N-Acetyl-L-2-amino-6-oxopimelate | cytosol | 2.3.1.-, 2.3.1.89 | k141_361_147 | -
E N-acetyl-L,L-diaminopimelate aminotransferase | L-Glutamate + N-Acetyl-L-2-amino-6-oxopimelate <=> 2-Oxoglutarate + N6-Acetyl-LL-2,6-diaminoheptanedioate | cytosol | 2.6.1.- | k141_287_163 | -
AACT | Acetyl-CoA + 2-Oxoglutarate + H2O + 2 H+ <=> CoA + 2 Hydroxybutane 1 2 4 tricarboxylate C7H7O7 | cytosol | - | k141_338_115 | -
HCITI | 2 Hydroxybutane 1 2 4 tricarboxylate C7H7O7 <=> Homoisocitrate C7H7O7 | cytosol | - | - | -
HICITD | Homoisocitrate C7H7O7 + NAD+ <=> 2 Oxoadipate + CO2 + 3 H+ + NADH | cytosol | - | k141_338_115 | -
N-acetyl-L,L-diaminopimelate deacetylase | H2O + N6-Acetyl-LL-2,6-diaminoheptanedioate <=> LL-2,6-Diaminoheptanedioate + Acetate | cytosol | 3.5.1.47 | k141_160_126 | -

Genes: k141_338_115, k141_287_163, k141_160_126, k141_338_158, k141_361_147